Transport, mitochondrion to mitochondrial membrane in Yarrowia lipolytica
Subsystem of Genome-scale model of Yarrowia lipolytica W29 (yhong075-sketch/iyali26_gem), a genome-scale metabolic model of Yarrowia lipolytica. It holds 6 reactions.

1. H+ transport, mitochondrion-mitochondrial membrane (R1698)
   H+_p+1 [mitochondria] <=> H+_p+1 [mitochondrial membrane]
   MetaNetX MNXR02

2. glycerol 3-phosphate transport, mitochondrion-mitochondrial membrane (R1699)
   glycerol 3-phosphate [mitochondria] <=> glycerol 3-phosphate [mitochondrial membrane]
   Rhea 34967, 34968; MetaNetX MNXR100308

3. CMP transport, mitochondrion-mitochondrial membrane (R1700)
   CMP [mitochondria] <=> CMP [mitochondrial membrane]
   MetaNetX MNXR190820

4. CTP transport, mitochondrion-mitochondrial membrane (R1701)
   CTP [mitochondria] <=> CTP [mitochondrial membrane]
   Rhea 73651, 73652; MetaNetX MNXR190852

5. phosphate transport, mitochondrion-mitochondrial membrane (R1702)
   phosphate [mitochondria] <=> phosphate [mitochondrial membrane]
   Rhea 32823, 32824; MetaNetX MNXR146072

6. diphosphate transport, mitochondrion-mitochondrial membrane (R1703)
   diphosphate [mitochondria] <=> diphosphate [mitochondrial membrane]
   MetaNetX MNXR103112